Purine and Pyrimidine Biosynthesis in an organism or community that the file does not name
Subsystem of C3R12 (sirno/niche_expansion_data), a genome-scale metabolic model of an organism or community that the file does not name. It holds 23 reactions and 24 genes.
The model file names no subsystems; reactions are grouped by the subsystem or pathway that their identifiers have in BiGG, VMH, KEGG or MetaCyc, so a group may be only a fragment of its pathway.

- L-Aspartate + Carbamoyl phosphate → N-Carbamoyl-L-aspartate + H+ + Phosphate in the cytosol. Aspartate carbamoyltransferase (EC 2.1.3.2), encoded by SEED_fig_6666666_304729_peg_3124 or (SEED_fig_6666666_304729_peg_3123 and SEED_fig_6666666_304729_peg_3124).
- (S)-Dihydroorotate + H2O ⇌ N-Carbamoyl-L-aspartate + H+ in the cytosol. Dihydroorotase (EC 3.5.2.3), encoded by SEED_fig_6666666_304729_peg_2275.
- ATP + L-Glutamine + H2O + UTP → ADP + CTP + L-Glutamate + 2 H+ + Phosphate in the cytosol. CTP synthase (glutamine) (EC 6.3.4.2), encoded by SEED_fig_6666666_304729_peg_1138.
- (S)-Dihydroorotate + Ubiquinone-8 → Orotate + Ubiquinol-8 in the cytosol. Dihydoorotic acid dehydrogenase (quinone8), encoded by SEED_fig_6666666_304729_peg_1834.
- Orotidine 5'-phosphate + Diphosphate ⇌ Orotate + 5-Phospho-alpha-D-ribose 1-diphosphate in the cytosol. Orotate phosphoribosyltransferase (EC 2.4.2.10), encoded by SEED_fig_6666666_304729_peg_1438.
- L-Glutamine + H2O + 5-Phospho-alpha-D-ribose 1-diphosphate → L-Glutamate + Diphosphate + 5-Phospho-beta-D-ribosylamine in the cytosol. Glutamine phosphoribosyldiphosphate amidotransferase (EC 2.4.2.14), encoded by SEED_fig_6666666_304729_peg_1708.
- ATP + Glycine + 5-Phospho-beta-D-ribosylamine ⇌ ADP + N1-(5-Phospho-D-ribosyl)glycinamide + H+ + Phosphate in the cytosol. Phosphoribosylglycinamide synthase (EC 6.3.4.13), encoded by SEED_fig_6666666_304729_peg_3101.
- 10-Formyltetrahydrofolate + N1-(5-Phospho-D-ribosyl)glycinamide ⇌ N2-Formyl-N1-(5-phospho-D-ribosyl)glycinamide + H+ + 5,6,7,8-Tetrahydrofolate in the cytosol. Phosphoribosylglycinamide formyltransferase (EC 2.1.2.2), encoded by SEED_fig_6666666_304729_peg_1481 or SEED_fig_6666666_304729_peg_3651.
- ATP + N2-Formyl-N1-(5-phospho-D-ribosyl)glycinamide + L-Glutamine + H2O → ADP + 2-(Formamido)-N1-(5-phospho-D-ribosyl)acetamidine + L-Glutamate + H+ + Phosphate in the cytosol. Phosphoribosylformylglycinamidine synthase (EC 6.3.5.3), encoded by SEED_fig_6666666_304729_peg_3724.
- ATP + 2-(Formamido)-N1-(5-phospho-D-ribosyl)acetamidine → ADP + 5-amino-1-(5-phospho-D-ribosyl)imidazole + 2 H+ + Phosphate in the cytosol. Phosphoribosylaminoimidazole synthase (EC 6.3.3.1), encoded by SEED_fig_6666666_304729_peg_3650.
- 10-Formyltetrahydrofolate + 5-Amino-1-(5-Phospho-D-ribosyl)imidazole-4-carboxamide ⇌ 5-Formamido-1-(5-phospho-D-ribosyl)imidazole-4-carboxamide + 5,6,7,8-Tetrahydrofolate in the cytosol. Phosphoribosylaminoimidazolecarboxamide formyltransferase (EC 2.1.2.3), encoded by SEED_fig_6666666_304729_peg_3102.
- H2O + IMP ⇌ 5-Formamido-1-(5-phospho-D-ribosyl)imidazole-4-carboxamide in the cytosol. IMP cyclohydrolase (EC 3.5.4.10), encoded by SEED_fig_6666666_304729_peg_3102.
- ATP + Formate + N1-(5-Phospho-D-ribosyl)glycinamide → ADP + N2-Formyl-N1-(5-phospho-D-ribosyl)glycinamide + H+ + Phosphate in the cytosol. GAR transformylase-T (EC 2.1.2.-), encoded by SEED_fig_6666666_304729_peg_2080.
- (S)-Dihydroorotate + Menaquinone 8 → Menaquinol 8 + Orotate in the cytosol. Dihydroorotic acid (menaquinone-8), encoded by SEED_fig_6666666_304729_peg_1834.
- (S)-Dihydroorotate + O2 → Hydrogen peroxide + Orotate in the cytosol. Dihydoorotic acid dehydrogenase  irreversible (EC 1.3.99.11), encoded by SEED_fig_6666666_304729_peg_1317.
- H+ + Orotidine 5'-phosphate → CO2 + UMP in the cytosol. Orotidine-5'-phosphate decarboxylase (EC 4.1.1.23), encoded by SEED_fig_6666666_304729_peg_651.
- 5-amino-1-(5-phospho-D-ribosyl)imidazole-4-carboxylate + L-Aspartate + ATP → (S)-2-[5-Amino-1-(5-phospho-D-ribosyl)imidazole-4-carboxamido]succinate + ADP + H+ + Phosphate in the cytosol. Phosphoribosylaminoimidazolesuccinocarboxamide synthase (EC 6.3.2.6), encoded by SEED_fig_6666666_304729_peg_1877.
- (S)-2-[5-Amino-1-(5-phospho-D-ribosyl)imidazole-4-carboxamido]succinate ⇌ 5-Amino-1-(5-Phospho-D-ribosyl)imidazole-4-carboxamide + Fumarate in the cytosol. Adenylosuccinate lyase (EC 4.3.2.2), encoded by SEED_fig_6666666_304729_peg_682.
- N6-(1,2-Dicarboxyethyl)-AMP ⇌ AMP + Fumarate in the cytosol. Adenylsuccinate lyase (EC 4.3.2.2), encoded by SEED_fig_6666666_304729_peg_682.
- L-Aspartate + GTP + IMP → N6-(1,2-Dicarboxyethyl)-AMP + GDP + 2 H+ + Phosphate in the cytosol. Adenylosuccinate synthase (EC 6.3.4.4), encoded by SEED_fig_6666666_304729_peg_1300 or SEED_fig_6666666_304729_peg_2150.
- GMP + 2 H+ + NADPH → IMP + NADP+ + Ammonium in the cytosol. GMP reductase (EC 1.7.1.7), encoded by SEED_fig_6666666_304729_peg_1214.
- H2O + IMP + NAD+ → H+ + NADH + Xanthosine 5'-phosphate in the cytosol. IMP dehydrogenase (EC 1.1.1.205), encoded by SEED_fig_6666666_304729_peg_3251 or SEED_fig_6666666_304729_peg_422.
- ATP + L-Glutamine + H2O + Xanthosine 5'-phosphate → AMP + L-Glutamate + GMP + 2 H+ + Diphosphate in the cytosol. GMP synthase (EC 6.3.5.2), encoded by SEED_fig_6666666_304729_peg_421.